trans, trans-farnesyl diphosphate biosynthesis in Limosilactobacillus reuteri
Subsystem of Lreu_ra_me (Lactobacillus_reuteri_MM41A_GEM), a genome-scale metabolic model of Limosilactobacillus reuteri. It holds 3 reactions and 2 genes.

1. isopentenyl-diphosphate Delta-isomerase;isopentenyl-diphosphate delta-isomerase;isopentenyl diphosphate isomerase;isopentenyl pyrophosphate isomerase;IPP isomerase
   isopentenyl diphosphate <-> dimethylallyl diphosphate  (unknownCompartment1)
   Genes: MBLCLPDI_00999

2. geranyl pyrophosphate synthase;dimethylallyltransferase;geranylpyrophosphate synthase;geranyl diphosphate synthase;dimethylallyltranstransferase
   dimethylallyl diphosphate + isopentenyl diphosphate -> geranyl diphosphate + diphosphate  (unknownCompartment1)
   Genes: MBLCLPDI_01313

3. farnesyl diphosphate synthase;omega,E,E-farnesyl diphosphate synthase;farnesyl pyrophosphate synthase
   isopentenyl diphosphate + geranyl diphosphate -> (2E,6E)-farnesyl diphosphate + diphosphate  (unknownCompartment1)
   Genes: MBLCLPDI_01313

Genes: MBLCLPDI_00999, MBLCLPDI_01313